One subsystem of 1262816.0 (lanl/friendlyNets), a genome-scale metabolic model of Clostridium sp. CAG:510: 3 reactions.
The model file names no subsystems; reactions are grouped by the subsystem or pathway that their identifiers have in BiGG, VMH, KEGG or MetaCyc, so a group may be only a fragment of its pathway.

reaction | equation | compartment | EC | gene rule | PMID
RXN-9277 | NADPH + O2 + H+ + 3-Octaprenyl-4-hydroxybenzoate => 3,4-dihydroxy-5-all-trans-octaprenylbenzoate + H2O + NADP | cytosol | 1.14.13.- | - | -
3-octaprenyl-4,5-dihydroxybenzoate methyltransferase | S-Adenosyl-L-methionine + 3,4-dihydroxy-5-all-trans-octaprenylbenzoate => S-Adenosyl-homocysteine + H+ + 3-(3,7,11,15,19,23-octamethyltetracosa-2,6,10,14,18,22-hexaenyl) -4-hydroxy-5-methoxy-benzoic acid | cytosol | 2.1.1.114 | - | -
RXN-9283 | 3-(3,7,11,15,19,23-octamethyltetracosa-2,6,10,14,18,22-hexaenyl) -4-hydroxy-5-methoxy-benzoic acid + H+ => CO2 + 2-Octaprenyl-6-methoxyphenol | cytosol | 4.1.1.- | - | -

Subsystem: ubiquinol-8 biosynthesis (eukaryotic)